model_modified (SysBioChalmers/EnzymeConstrained_humanModels): Serotonin and melatonin biosynthesis
Organism: Homo sapiens
20 reactions and 57 genes.

1. HMR_4537, EC 1.14.16.4
   O2 + tetrahydrobiopterin + tryptophan -> 4alpha-hydroxytetrahydrobiopterin + 5-hydroxy-L-tryptophan  (cytosol)
   Genes: TPH1 or TPH2

2. HMR_4545, EC 4.1.1.28
   5-hydroxy-L-tryptophan + H+ -> CO2 + serotonin  (cytosol)
   Genes: DDC
   Evidence: PMID 11513473

3. HMR_4546, EC 2.3.1.87
   acetyl-CoA + serotonin -> CoA + H+ + N-acetyl-serotonin  (cytosol)
   Genes: AANAT

4. HMR_4547, EC 2.1.1.4
   N-acetyl-serotonin + SAM -> H+ + melatonin + SAH  (cytosol)
   Genes: ENSG00000196433

5. HMR_4548, EC 1.14.14.1
   6-hydroxymelatonin + H+ <-> hydroxide + melatonin  (cytosol)
   Genes: CYP1B1 or CYP1A1 or CYP1A2
   Evidence: PMID 12044950

6. HMR_4552
   hydroxide + melatonin <-> melatonin radical  (cytosol)
   Evidence: PMID 12044950

7. HMR_4553
   cyclic-3-hydroxymelatonin + H2O <-> hydroxide + melatonin radical  (cytosol)
   Evidence: PMID 12044950

8. HMR_4550, EC 1.13.11.52
   melatonin + O2 -> formyl-N-acetyl-5-methoxykynurenamine  (cytosol)
   Genes: IDO1 or IDO2
   Evidence: PMID 12044950

9. HMR_4551
   formyl-N-acetyl-5-methoxykynurenamine + 2 H+ + H2O2 -> formate + H2O + N-acetyl-5-methoxykynuramine  (cytosol)
   Evidence: PMID 12044950

10. HMR_4554
   6-hydroxy-1,2,3,4-tetrahydro-beta-carboline + H2O <-> formaldehyde + serotonin  (cytosol)
   Evidence: PMID 8891913

11. HMR_4555, EC 2.1.1.49
   SAM + serotonin -> H+ + N-methylserotonin + SAH  (cytosol)
   Genes: INMT

12. HMR_4556, EC 2.1.1.49
   N-methylserotonin + SAM <-> bufotenine + 2 H+ + SAH  (cytosol)
   Genes: INMT

13. HMR_4557, EC 1.13.11.52
   O2 + serotonin -> formyl-5-hydroxykynurenamine  (cytosol)
   Genes: IDO1 or IDO2

14. HMR_4558, EC 1.4.3.4
   H2O + O2 + serotonin -> 5-hydroxyindoleacetaldehyde + H+ + H2O2 + NH3  (cytosol)
   Genes: MAOB or MAOA

15. HMR_4559, EC 1.2.1.3
   5-hydroxyindoleacetaldehyde + H2O + NAD+ -> 5-hydroxyindoleacetate + 2 H+ + NADH  (cytosol)
   Genes: ALDH3A2 or ALDH2 or ALDH1B1 or ALDH9A1 or ALDH7A1
   Evidence: PMID 8155713, 8605195

16. HMR_4564, EC 2.1.1.4
   5-hydroxyindoleacetate + SAM -> 5-methoxyindoleacetate + H+ + SAH  (cytosol)
   Genes: ENSG00000196433

17. HMR_4560, EC 1.2.3.1
   5-hydroxyindoleacetaldehyde + H2O + O2 -> 5-hydroxyindoleacetate + H+ + H2O2  (cytosol)
   Genes: AOX1
   Evidence: PMID 11569919, 16143537

18. HMR_4561, EC 1.1.1.1
   5-hydroxyindoleacetaldehyde + H+ + NADPH <-> 5-hydroxytryptophol + NADP+  (cytosol)
   Genes: ADHFE1 or ADH6 or ADH1A or ADH7 or ADH1B or ADH5 or ADH4 or ADH1C
   Evidence: PMID 10336614

19. HMR_4563, EC 2.1.1.6
   5-hydroxytryptophol + SAM -> 5-methoxytryptophol + H+ + SAH  (cytosol)
   Genes: COMT or LRRC51 or TOMT
   Evidence: PMID 7743212, 11821057

20. HMR_4549, EC 2.8.2.-
   6-hydroxymelatonin-sulfate + 2 H+ <-> 6-hydroxymelatonin + sulfite  (cytosol)
   Genes: NDST1 or UST or CHST10 or CHST8 or SULT4A1 or CHST5 or HS6ST1 or NDST4 or CHST4 or CHST7 or HS2ST1 or CHST9 or GAL3ST2 or NDST3 or NDST2 or HS6ST2 or SULT1B1 or CHST2 or GAL3ST3 or CHST6 or HS6ST3 or GAL3ST4 or SULT1C4 or SULT1C2 or SULT1A3 or ENSG00000272916 or ENSG00000276126